OCT_reduced_model_CF_WT_P2_Bio143 (LewisLabUCSD/iCHO3K): N-GLYCAN METABOLISM
Organism: an organism or community that the file does not name
55 reactions and 64 genes.

- h2o + pa6 → l-fucose + de-fuc form of pa6 in the lysosome. alpha-fucosidase, lysosomal, encoded by Fuca1.
- h2o + de-fuc form of pa6 → de-fuc form of pa6 (w/o peptide linkage) + protein-linked asparagine residue (n-glycosylation site) in the lysosome. glycosylasparaginase, lysosomal, encoded by Aga.
- h2o + de-fuc form of pa6 (w/o peptide linkage) → n-acetyl-d-glucosamine + de-fuc, reducing glcnac removed form of pa6 (w/o peptide linkage) in the lysosome. endo-beta-N-acetylglucosaminidase, lysosomal, no gene assigned.
- 2 h2o + de-fuc, reducing glcnac removed form of pa6 (w/o peptide linkage) → de-fuc, reducing glcnac removed, de-sia form of pa6 (w/o peptide linkage) + 2 n-acetylneuraminate in the lysosome. sialidase, lysosomal, encoded by Galns and Glb1 and Neu1 and Ctsa.
- 2 h2o + de-fuc, reducing glcnac removed, de-sia form of pa6 (w/o peptide linkage) → de-fuc, reducing glcnac removed, de-sia, de-gal form of pa6 (w/o peptide linkage) + 2 d-galactose in the lysosome. beta-galactosidase, lysosomal, encoded by (Galns and Glb1 and Ctsa) or (Glb1 and Ctsa).
- 2 h2o + de-fuc, reducing glcnac removed, de-sia, de-gal form of pa6 (w/o peptide linkage) → 2 n-acetyl-d-glucosamine + (alpha-d-mannosyl)2-beta-d-mannosyl-n-acetylglucosamine in the lysosome. beta-N-acetylhexosaminidase, lysosomal, encoded by LOC100756663 or LOC100756951 or LOC100766960 or Hexa or Hexd.
- 2 h2o + (alpha-d-mannosyl)2-beta-d-mannosyl-n-acetylglucosamine → 2 d-mannose + beta-1,4-mannose-n-acetylglucosamine in the lysosome. alpha-mannosidase, lysosomal, encoded by Man2b1 or Man2b2.
- h2o + beta-1,4-mannose-n-acetylglucosamine → n-acetyl-d-glucosamine + d-mannose in the lysosome. beta-mannosidase, lysosomal, encoded by Manba or LOC103159932.
- h2o + n-acetyl-beta-d-glucosaminyl-1,2-alpha-d-mannosyl-1,3-(n-acetyl-beta-d-glucosaminyl-1,2-alpha-d-mannosyl-1,6)-(n-acetyl-beta-d-glucosaminyl-1,4)-beta-d-mannosyl-1,4-n-acetyl-beta-d-glucosaminyl-r → n2m2nmasn (w/o peptide linkage) + protein-linked asparagine residue (n-glycosylation site) in the lysosome. glycosylasparaginase, lysosomal, encoded by Aga.
- h2o + n2m2nmasn (w/o peptide linkage) → n-acetyl-d-glucosamine + reducing glcnac removed form of n2m2nmasn (w/o peptide) in the lysosome. endo-beta-N-acetylglucosaminidase, lysosomal, no gene assigned.
- 3 h2o + reducing glcnac removed form of n2m2nmasn (w/o peptide) → 3 n-acetyl-d-glucosamine + (alpha-d-mannosyl)2-beta-d-mannosyl-n-acetylglucosamine in the lysosome. beta-N-acetylhexosaminidase, lysosomal, encoded by LOC100756663 or LOC100756951 or LOC100766960 or Hexa or Hexd.
- n,n'-diacetylchitobiosyldiphosphodolichol + gdp-d-mannose → H+ + gdp c10h12n5o11p2 + beta-d-mannosyldiacetylchitobiosyldiphosphodolichol in the cytosol. GDPmannose:chitobiosyldiphosphodolichol beta-D-mannosyltransferase (CHO), encoded by Alg1.
- gdp-d-mannose + beta-d-mannosyldiacetylchitobiosyldiphosphodolichol → H+ + gdp c10h12n5o11p2 + alpha-d-mannosyl-beta-d-mannosyl-diacylchitobiosyldiphosphodolichol in the cytosol. Glycolipid 1,3-alpha-D-mannosyltransferase (CHO), encoded by Alg2.
- gdp-d-mannose + alpha-d-mannosyl-beta-d-mannosyl-diacylchitobiosyldiphosphodolichol ⇌ gdp c10h12n5o11p2 + (glcnac)2 (man)3 (pp-dol)1 in the cytosol. GAUGE-R06238, encoded by Alg2.
- 2 gdp-d-mannose + (glcnac)2 (man)3 (pp-dol)1 ⇌ 2 H+ + 2 gdp c10h12n5o11p2 + (glcnac)2 (man)4 (pp-dol)1 in the cytosol. GDP-Man:Man3GlcNAc2-PP-dolichol alpha-1,2-mannosyltransferase (EC 2.4.1.131), encoded by LOC100765573 or Alg11.
- gdp-d-mannose + (glcnac)2 (man)4 (pp-dol)1 ⇌ gdp c10h12n5o11p2 + (alpha-d-mannosyl)4-beta-d-mannosyl-diacetylchitobiosyldiphosphodolichol in the cytosol. GAUGE-R06128, no gene assigned.
- (alpha-d-mannosyl)4-beta-d-mannosyl-diacetylchitobiosyldiphosphodolichol [cytosol] → (alpha-d-mannosyl)4-beta-d-mannosyl-diacetylchitobiosyldiphosphodolichol [endoplasmic reticulum]. m4mpdol flippase, encoded by Rft1.
- dolichyl phosphate d-mannose + (alpha-d-mannosyl)4-beta-d-mannosyl-diacetylchitobiosyldiphosphodolichol → H+ + dolichyl phosphate(2-) + (alpha-d-mannosyl)5-beta-d-mannosyl-diacetylchitobiosyldiphosphodolichol in the endoplasmic reticulum. dolichyl-phosphate-mannose-glycolipid alpha-mannosyltransferase (CHO), encoded by Alg3.
- dolichyl phosphate(2-) [endoplasmic reticulum] → dolichyl phosphate(2-) [cytosol]. dolichol phosphate flippase (CHO), no gene assigned.
- gdp-d-mannose + dolichyl phosphate(2-) → gdp c10h12n5o11p2 + dolichyl phosphate d-mannose in the cytosol. Dolichyl-phosphate D-mannosyltransferase (CHO), encoded by Dpm3 and Dpm2 and Dpm1.
- dolichyl phosphate d-mannose [cytosol] → dolichyl phosphate d-mannose [endoplasmic reticulum]. dolichol-phosphate mannose flippase (CHO), no gene assigned.
- dolichyl phosphate d-mannose + (alpha-d-mannosyl)5-beta-d-mannosyl-diacetylchitobiosyldiphosphodolichol → H+ + dolichyl phosphate(2-) + (alpha-d-mannosyl)6-beta-d-mannosyl-diacetylchitobiosyldiphosphodolichol in the endoplasmic reticulum. dolichyl-phosphate-mannose-glycolipid alpha-mannosyltransferase (CHO), encoded by Alg9.
- dolichyl phosphate d-mannose + (alpha-d-mannosyl)6-beta-d-mannosyl-diacetylchitobiosyldiphosphodolichol → H+ + dolichyl phosphate(2-) + (alpha-d-mannosyl)7-beta-d-mannosyl-diacetylchitobiosyldiphosphodolichol in the endoplasmic reticulum. dolichyl-phosphate-mannose-glycolipid alpha-mannosyltransferase (CHO), encoded by Alg12.
- dolichyl phosphate d-mannose + (alpha-d-mannosyl)7-beta-d-mannosyl-diacetylchitobiosyldiphosphodolichol → H+ + dolichyl phosphate(2-) + (alpha-d-mannosyl)8-beta-d-mannosyl-diacetylchitobiosyldiphosphodolichol in the endoplasmic reticulum. dolichyl-phosphate-mannose-glycolipid alpha-mannosyltransferase (CHO), encoded by Alg9.
- dolichyl beta-d-glucosyl phosphate + (alpha-d-mannosyl)8-beta-d-mannosyl-diacetylchitobiosyldiphosphodolichol → H+ + dolichyl phosphate(2-) + alpha-d-glucosyl-(alpha-d-mannosyl)8-beta-d-mannosyl-diacetylchitobiosyldiphosphodolichol in the endoplasmic reticulum. dolichyl-phosphate-glucose-glycolipid alpha-glucosyltransferase (CHO) G1M, encoded by Alg6.
- dolichyl beta-d-glucosyl phosphate + alpha-d-glucosyl-(alpha-d-mannosyl)8-beta-d-mannosyl-diacetylchitobiosyldiphosphodolichol → H+ + dolichyl phosphate(2-) + (alpha-d-glucosyl)2-(alpha-d-mannosyl)8-beta-d-mannosyl-diacetylchitobiosyldiphosphodolichol in the endoplasmic reticulum. dolichyl-phosphate-glucose-glycolipid alpha-glucosyltransferase (CHO) G2M, encoded by Alg8.
- dolichyl beta-d-glucosyl phosphate + (alpha-d-glucosyl)2-(alpha-d-mannosyl)8-beta-d-mannosyl-diacetylchitobiosyldiphosphodolichol → H+ + (alpha-d-glucosyl)3-(alpha-d-mannosyl)8-beta-d-mannosyl-diacetylchitobiosyldiphosphodolichol + dolichyl phosphate(2-) in the endoplasmic reticulum. dolichyl-phosphate-glucose-glycolipid alpha-glucosyltransferase (CHO) G3M, encoded by LOC100753866.
- protein-linked asparagine residue (n-glycosylation site) + (alpha-d-glucosyl)3-(alpha-d-mannosyl)8-beta-d-mannosyl-diacetylchitobiosyldiphosphodolichol → H+ + dolichol diphosphate + (alpha-d-glucosyl)3-(alpha-d-mannosyl)8-beta-d-mannosyl-diacetylchitobiosyl-l-asparagine (protein) in the endoplasmic reticulum. Dolichyl-diphosphooligosaccharide:protein-L-asparagine oligopolysaccharidotransferase (CHO), encoded by Rpn2 and Ddost and Dad1 and Rpn1 and LOC100759406 and LOC100765294 and Stt3a and Stt3b.
- h2o + dolichol diphosphate → H+ + phosphate + dolichyl phosphate(2-) in the endoplasmic reticulum. Dolichyl-diphosphate phosphohydrolase, human (CHO) (EC 3.6.1.43), encoded by Dolpp1.
- h2o + (alpha-d-glucosyl)3-(alpha-d-mannosyl)8-beta-d-mannosyl-diacetylchitobiosyl-l-asparagine (protein) → d-glucose + (alpha-d-glucosyl)2-(alpha-d-mannosyl)8-beta-d-mannosyl-diacetylchitobiosyl-l-asparagine (protein) in the endoplasmic reticulum. mannosyl-oligosaccharide glucosidase, endoplasmic reticulum, encoded by Mogs.
- h2o + (alpha-d-glucosyl)2-(alpha-d-mannosyl)8-beta-d-mannosyl-diacetylchitobiosyl-l-asparagine (protein) → d-glucose + (alpha-d-glucosyl)-(alpha-d-mannosyl)8-beta-d-mannosyl-diacetylchitobiosyl-l-asparagine (protein) in the endoplasmic reticulum. mannosyl-oligosaccharide glucosidase, endoplasmic reticulum, encoded by Ganab and Prkcsh.
- h2o + (alpha-d-glucosyl)-(alpha-d-mannosyl)8-beta-d-mannosyl-diacetylchitobiosyl-l-asparagine (protein) → d-glucose + (alpha-d-mannosyl)8-beta-d-mannosyl-diacetylchitobiosyl-l-asparagine (protein) in the endoplasmic reticulum. mannosyl-oligosaccharide glucosidase, endoplasmic reticulum, encoded by Ganab and Prkcsh.
- (alpha-d-mannosyl)8-beta-d-mannosyl-diacetylchitobiosyl-l-asparagine (protein) [endoplasmic reticulum] → (alpha-d-mannosyl)8-beta-d-mannosyl-diacetylchitobiosyl-l-asparagine (protein) [Golgi apparatus]. m8masn transport from ER to Golgi apparatus, no gene assigned.
- h2o + (alpha-d-mannosyl)8-beta-d-mannosyl-diacetylchitobiosyl-l-asparagine (protein) → (alpha-d-mannosyl)7-beta-d-mannosyl-diacetylchitobiosyl-l-asparagine, isoform a (protein) + d-mannose in the Golgi apparatus. mannosyl-oligosaccharide 1,2-alpha-mannosidase, Golgi apparatus, encoded by Man1a1 or Man1a2 or Man1c1.
- h2o + (alpha-d-mannosyl)7-beta-d-mannosyl-diacetylchitobiosyl-l-asparagine, isoform a (protein) → (alpha-d-mannosyl)6-beta-d-mannosyl-diacetylchitobiosyl-l-asparagine (protein) c + d-mannose in the Golgi apparatus. mannosyl-oligosaccharide 1,2-alpha-mannosidase, Golgi apparatus, encoded by Man1a1 or Man1a2 or Man1c1.
- h2o + (alpha-d-mannosyl)6-beta-d-mannosyl-diacetylchitobiosyl-l-asparagine (protein) c → d-mannose + (alpha-d-mannosyl)5-beta-d-mannosyl-diacetylchitobiosyl-l-asparagine (protein) c in the Golgi apparatus. mannosyl-oligosaccharide 1,2-alpha-mannosidase, Golgi apparatus, encoded by Man1a1 or Man1a2 or Man1c1.
- h2o + (alpha-d-mannosyl)5-beta-d-mannosyl-diacetylchitobiosyl-l-asparagine (protein) c → d-mannose + (alpha-d-mannosyl)4-beta-d-mannosyl-diacetylchitobiosyl-l-asparagine (protein) in the Golgi apparatus. mannosyl-oligosaccharide 1,2-alpha-mannosidase, Golgi apparatus, encoded by Man1a1 or Man1a2 or Man1c1.
- udp-n-acetyl-d-glucosamine + (alpha-d-mannosyl)4-beta-d-mannosyl-diacetylchitobiosyl-l-asparagine (protein) → H+ + udp c9h11n2o12p2 + (n-acetyl-d-glucosaminyl-(alpha-d-mannosyl)4-beta-d-mannosyl-diacetylchitobiosyl)-l-asparagine (protein) in the Golgi apparatus. alpha-1,3-mannosyl-glycoprotein 2-beta-N-acetylglucosaminyltransferase, encoded by Mgat1.
- 2 h2o + (n-acetyl-d-glucosaminyl-(alpha-d-mannosyl)4-beta-d-mannosyl-diacetylchitobiosyl)-l-asparagine (protein) → (n-acetyl-d-glucosaminyl-(alpha-d-mannosyl)2-beta-d-mannosyl-diacetylchitobiosyl)-l-asparagine (protein) + 2 d-mannose in the Golgi apparatus. mannosyl-oligosaccharide 1,3-1,6-alpha-mannosidase, encoded by Man2a1 or Man2a2.
- gdp-l-fucose + (n-acetyl-d-glucosaminyl-(alpha-d-mannosyl)2-beta-d-mannosyl-diacetylchitobiosyl)-l-asparagine (protein) → H+ + gdp c10h12n5o11p2 + fnm2masn in the Golgi apparatus. F6T3g, encoded by Fut8.
- udpgalactose + fnm2masn → H+ + udp c9h11n2o12p2 + lfnm2masn in the Golgi apparatus. beta-N-acetylglucosaminylglycopeptide beta-1,4-galactosyltransferase, encoded by B4galt1 or B4galt3 or B4galt2 or B4galt5.
- udp-n-acetyl-d-glucosamine + (n-acetyl-d-glucosaminyl-(alpha-d-mannosyl)2-beta-d-mannosyl-diacetylchitobiosyl)-l-asparagine (protein) → H+ + udp c9h11n2o12p2 + ((n-acetyl-d-glucosaminyl)2-(alpha-d-mannosyl)2-beta-d-mannosyl-diacetylchitobiosyl)-l-asparagine (protein) in the Golgi apparatus. alpha-1,6-mannosyl-glycoprotein 2-beta-N-acetylglucosaminyltransferase, encoded by Mgat2.
- gdp-l-fucose + ((n-acetyl-d-glucosaminyl)2-(alpha-d-mannosyl)2-beta-d-mannosyl-diacetylchitobiosyl)-l-asparagine (protein) → H+ + gdp c10h12n5o11p2 + n4-{n-acetyl-beta-d-glucosaminyl-(1,2)-alpha-d-mannosyl-(1,3)-[n-acetyl-beta-d-glucosaminyl-(1,2)-alpha-d-mannosyl-(1,6)]-beta-d-mannosyl-(1,4)-n-acetyl-beta-d-glucosaminyl-(1,4)-[alpha-l-fucosyl-(1,6)]-n-acetyl-beta-d-glucosaminyl}asparagine in the Golgi apparatus. glycoprotein 6-alpha-L-fucosyltransferase, encoded by Fut8.
- 2 udpgalactose + n4-{n-acetyl-beta-d-glucosaminyl-(1,2)-alpha-d-mannosyl-(1,3)-[n-acetyl-beta-d-glucosaminyl-(1,2)-alpha-d-mannosyl-(1,6)]-beta-d-mannosyl-(1,4)-n-acetyl-beta-d-glucosaminyl-(1,4)-[alpha-l-fucosyl-(1,6)]-n-acetyl-beta-d-glucosaminyl}asparagine → 2 H+ + 2 udp c9h11n2o12p2 + {[galactosyl-(1,4)-n-acetyl-glucosaminyl-(1,2)-mannosyl-(1,3)-],[n-acetyl-glucosaminyl-(1,2)-mannosyl-(1,6)-]mannosyl-(1,4)-n-acetyl-glucosaminyl-(1,4)-[fucosyl-(1,6)]-n-acetyl-glucosaminyl}asparagine in the Golgi apparatus. beta-N-acetylglucosaminylglycopeptide beta-1,4-galactosyltransferase, encoded by B4galt1 or B4galt3 or B4galt2 or B4galt5.
- 2 cmp-n-acetylneuraminate + {[galactosyl-(1,4)-n-acetyl-glucosaminyl-(1,2)-mannosyl-(1,3)-],[n-acetyl-glucosaminyl-(1,2)-mannosyl-(1,6)-]mannosyl-(1,4)-n-acetyl-glucosaminyl-(1,4)-[fucosyl-(1,6)]-n-acetyl-glucosaminyl}asparagine → 2 H+ + 2 cmp c9h12n3o8p + pa6 in the Golgi apparatus. beta-galactoside alpha-2,6-sialyltransferase, encoded by St6gal1 or St6gal2.
- udpgalactose + n4-{n-acetyl-beta-d-glucosaminyl-(1,2)-alpha-d-mannosyl-(1,3)-[n-acetyl-beta-d-glucosaminyl-(1,2)-alpha-d-mannosyl-(1,6)]-beta-d-mannosyl-(1,4)-n-acetyl-beta-d-glucosaminyl-(1,4)-[alpha-l-fucosyl-(1,6)]-n-acetyl-beta-d-glucosaminyl}asparagine → H+ + udp c9h11n2o12p2 + lfn2m2masn in the Golgi apparatus. beta-N-acetylglucosaminylglycopeptide beta-1,4-galactosyltransferase, encoded by B4galt1 or B4galt3 or B4galt2 or B4galt5.
- udp-n-acetyl-d-glucosamine + ((n-acetyl-d-glucosaminyl)2-(alpha-d-mannosyl)2-beta-d-mannosyl-diacetylchitobiosyl)-l-asparagine (protein) → H+ + udp c9h11n2o12p2 + n-acetyl-beta-d-glucosaminyl-1,2-alpha-d-mannosyl-1,3-(n-acetyl-beta-d-glucosaminyl-1,2-alpha-d-mannosyl-1,6)-(n-acetyl-beta-d-glucosaminyl-1,4)-beta-d-mannosyl-1,4-n-acetyl-beta-d-glucosaminyl-r in the Golgi apparatus. beta-1,4-mannosyl-glycoprotein 4-beta-N-acetylglucosaminyltransferase, encoded by Mgat3.
- udpgalactose + (n-acetyl-d-glucosaminyl-(alpha-d-mannosyl)2-beta-d-mannosyl-diacetylchitobiosyl)-l-asparagine (protein) → H+ + udp c9h11n2o12p2 + lnm2masn in the Golgi apparatus. beta-N-acetylglucosaminylglycopeptide beta-1,4-galactosyltransferase, encoded by B4galt1 or B4galt3 or B4galt2 or B4galt5.
- dolichyl phosphate(2-) + udp-n-acetyl-d-glucosamine → ump c9h11n2o9p + n-acetyl-d-glucosaminyldiphosphodolichol in the cytosol. UDP-GlcNAc:dolichol-phosphate GlcNAc phosphotransferase (CHO), encoded by Dpagt1.
- udp-n-acetyl-d-glucosamine + n-acetyl-d-glucosaminyldiphosphodolichol → H+ + udp c9h11n2o12p2 + n,n'-diacetylchitobiosyldiphosphodolichol in the cytosol. UDP-GlcNAc:N-acetyl-D-glucosaminyl diphosphodolichol N-acetyl-D-glucosaminyltransferase, encoded by LOC100773644 and Alg13.
- dolichyl phosphate(2-) + udpglucose → udp c9h11n2o12p2 + dolichyl beta-d-glucosyl phosphate in the cytosol. UDPglucose:dolichyl-phosphate beta-D-glucosyltransferase (CHO) (EC 2.4.1.117), encoded by Alg5.
- dolichyl beta-d-glucosyl phosphate [cytosol] → dolichyl beta-d-glucosyl phosphate [endoplasmic reticulum]. Dolichyl beta-D-glucosyl phosphate flippase (CHO), no gene assigned.
- 7 isopentenyl diphosphate + farnesyl diphosphate → 7 diphosphate + all trans decaprenyl diphosphate in the cytosol. decaprenyl-diphosphate synthase (EC 2.5.1.91), encoded by Pdss1 and Pdss2.
- isopentenyl diphosphate + farnesyl diphosphate → diphosphate + trans,trans,cis-geranylgeranyl diphosphate in the cytosol. farnesyltranstransferase (trans,trans,cis-geranylgeranyl diphosphate-generating) (EC 2.5.1.-), encoded by Ggps1.
- diphosphate + trans,trans,cis-geranylgeranyl diphosphate ⇌ dimethylallyl diphosphate + farnesyl diphosphate in the cytosol. (2E, 6E)-Farnesyl Diphosphate Synthase, encoded by Ggps1 or Fdps.